A KEGG organism pathway
Organism: Klebsiella pneumoniae subsp. pneumoniae KPNIH24 (Prokaryotes > Bacteria > Enterobacteria > Klebsiella)
Projected from a reference pathway through KEGG orthologs, so not all of it need apply to this organism.

## Genes
  KPNIH24_13685: endonuclease III [K10773; EC 3.2.2.-, 4.2.99.18]
  KPNIH24_08805: uracil-DNA glycosylase [K03648; EC 3.2.2.27]
  KPNIH24_06570: adenine glycosylase [K03575; EC 3.2.2.31]
  KPNIH24_25600: formamidopyrimidine-DNA glycosylase [K10563; EC 3.2.2.23, 4.2.99.18]
  KPNIH24_20980: endonuclease VIII [K05522; EC 3.2.2.-, 4.2.99.18]
  KPNIH24_10720: 3-methyladenine DNA glycosylase [K01247; EC 3.2.2.21]
  KPNIH24_25240: 3-methyladenine DNA glycosylase [K01246; EC 3.2.2.20]
  KPNIH24_05860: formamidopyrimidine-DNA glycosylase [K03649; EC 3.2.2.28]
  KPNIH24_18030: hypothetical protein [K01142; EC 3.1.11.2]
  KPNIH24_10340: endonuclease IV [K01151; EC 3.1.21.2]
  KPNIH24_00125: DNA polymerase I [K02335; EC 2.7.7.7]
  KPNIH24_06940: ssDNA exonuclease RecJ [K07462; EC 3.1.-.-]
  ligB (KPNIH24_25690): NAD-dependent DNA ligase LigB [K01972; EC 6.5.1.2]
  ligA (KPNIH24_09530): NAD-dependent DNA ligase LigA [K01972; EC 6.5.1.2]

The pathway described above: Base excision repair - Klebsiella pneumoniae subsp. pneumoniae KPNIH24
KEGG pathway kph03410
Class: Genetic Information Processing > Replication and repair

Base excision repair (BER) is the predominant DNA damage repair pathway for the processing of small base lesions, derived from oxidation and alkylation damages. BER is normally defined as DNA repair initiated by lesion-specific DNA glycosylases and completed by either of the two sub-pathways: short-patch BER where only one nucleotide is replaced and long-patch BER where 2-13 nucleotides are replaced. Each sub-pathway of BER relies on the formation of protein complexes that assemble at the site of the DNA lesion and facilitate repair in a coordinated fashion. This process of complex formation appears to provide an increase in specificity and efficiency to the BER pathway, thereby facilitating the maintenance of genome integrity by preventing the accumulation of highly toxic repair intermediates.
